One subsystem of 698951.3 (emmamglass/bacterialvaginosis_interactions), a genome-scale metabolic model of Gardnerella vaginalis 75712: 3 reactions and 3 genes.
The model file names no subsystems; reactions are grouped by the subsystem or pathway that their identifiers have in BiGG, VMH, KEGG or MetaCyc, so a group may be only a fragment of its pathway.
Gene identifiers with a prefix, such as gvg:HMPREF0421_20841, appear to be sequence matches in KEGG and can belong to other species.

1. cis-3-Chloro-2-propene-1-ol:NAD+ oxidoreductase, EC 1.1.1.1
   cis-3-Chloro-2-propene-1-ol + NAD ⇌ cis-3-Chloroallyl aldehyde + NADH + H+  (cytosol)
   Genes: gvg:HMPREF0421_20841 or gvh:HMPREF9231_0240

2. Reduced Ferredoxin:Acetylene Oxidoreductase (Atp-Hydrolysing), EC 1.18.6.1
   Ethyne + H2O + ATP + H+ + Reducedferredoxin ⇌ Ethylene + ADP + Phosphate + Oxidizedferredoxin  (cytosol)
   Genes: cyp:PCC8801_1785

3. rxn04782, EC 4.1.1.-
   H+ + 3-Oxopropanoate ⇌ CO2 + Acetaldehyde  (cytosol)

Genes: gvg:HMPREF0421_20841, gvh:HMPREF9231_0240, cyp:PCC8801_1785

Subsystem: Chloroalkane and chloroalkene degradation